Oxidative Phosphorylation in secondary endosymbiont of Ctenarytaina eucalypti
Subsystem of EMBL GEMs secondary endosymbiont of Ctenarytaina eucalypti, a genome-scale metabolic model of secondary endosymbiont of Ctenarytaina eucalypti. It holds 10 reactions and 27 genes.
The model file names no subsystems; reactions are grouped by the subsystem or pathway that their identifiers have in BiGG, VMH, KEGG or MetaCyc, so a group may be only a fragment of its pathway.

1. ATP synthase (four protons for one ATP) (periplasm), EC 3.6.3.14
   ADP [cytosol] + Phosphate [cytosol] + 4 H+ [periplasm] => ATP [cytosol] + 3 H+ [cytosol] + H2O [cytosol]
   Genes: WP_000429386.1 and WP_014888326.1 and WP_014888327.1 and WP_014888328.1 and WP_014888329.1 and WP_014888330.1 and WP_014888331.1 and WP_044104738.1

2. Cytochrome oxidase bo3 (ubiquinol-8: 2.5 protons)
   2.5 H+ [cytosol] + 0.5 O2 [cytosol] + Ubiquinol-8 [cytosol] => H2O [cytosol] + Ubiquinone-8 [cytosol] + 2.5 H+ [extracellular space]
   Genes: WP_014888563.1 and WP_014888564.1 and WP_014888565.1 and WP_044104621.1

3. Cytochrome oxidase bo3 (ubiquinol-8: 4 protons) (periplasm)
   4 H+ [cytosol] + 0.5 O2 [cytosol] + Ubiquinol-8 [cytosol] => H2O [cytosol] + Ubiquinone-8 [cytosol] + 4 H+ [periplasm]
   Genes: WP_014888563.1 and WP_014888564.1 and WP_014888565.1 and WP_044104621.1

4. NADH dehydrogenase (ubiquinone-8 & 3 protons), EC 1.6.5.3
   4 H+ [cytosol] + NADH [cytosol] + Ubiquinone-8 [cytosol] => NAD+ [cytosol] + Ubiquinol-8 [cytosol] + 3 H+ [extracellular space]
   Genes: WP_014888269.1 and WP_014888270.1 and WP_014888271.1 and WP_014888272.1 and WP_014888273.1 and WP_014888274.1 and WP_014888275.1 and WP_014888277.1 and WP_014888278.1 and WP_014888279.1 and WP_014888280.1 and WP_014888281.1 and WP_044104730.1

5. NADH dehydrogenase (ubiquinone-8 & 3 protons) (periplasm), EC 1.6.5.3
   4 H+ [cytosol] + NADH [cytosol] + Ubiquinone-8 [cytosol] => NAD+ [cytosol] + Ubiquinol-8 [cytosol] + 3 H+ [periplasm]
   Genes: WP_014888269.1 and WP_014888270.1 and WP_014888271.1 and WP_014888272.1 and WP_014888273.1 and WP_014888274.1 and WP_014888275.1 and WP_014888277.1 and WP_014888278.1 and WP_014888279.1 and WP_014888280.1 and WP_014888281.1 and WP_044104730.1

6. Thioredoxin reductase (NADPH), EC 1.8.1.9
   H+ + NADPH + Oxidized thioredoxin => NADP+ + Reduced thioredoxin  (cytosol)
   Genes: WP_014888190.1 or (WP_014887768.1 and WP_014888190.1)

7. NADH dehydrogenase (menaquinone-8 & 3 protons) (periplasm), EC 1.6.5.3
   4 H+ [cytosol] + Menaquinone 8 [cytosol] + NADH [cytosol] => Menaquinol 8 [cytosol] + NAD+ [cytosol] + 3 H+ [periplasm]
   Genes: WP_014888269.1 and WP_014888270.1 and WP_014888271.1 and WP_014888272.1 and WP_014888273.1 and WP_014888274.1 and WP_014888275.1 and WP_014888277.1 and WP_014888278.1 and WP_014888279.1 and WP_014888280.1 and WP_014888281.1 and WP_044104730.1

8. Thiosulfate Dehydrogenase menaquinone 8  periplasm
   Menaquinol 8 [cytosol] + 2 H+ [periplasm] + Thiosulfate [periplasm] => 2 H+ [cytosol] + Menaquinone 8 [cytosol] + Hydrogen sulfide [periplasm] + Sulfite [periplasm]

9. NADH dehydrogenase (menaquinone-8 & 2 protons), EC 1.6.5.3
   3 H+ [cytosol] + Menaquinone 8 [cytosol] + NADH [cytosol] => Menaquinol 8 [cytosol] + NAD+ [cytosol] + 2 H+ [extracellular space]
   Genes: WP_014888269.1 and WP_014888270.1 and WP_014888271.1 and WP_014888272.1 and WP_014888273.1 and WP_014888274.1 and WP_014888275.1 and WP_014888277.1 and WP_014888278.1 and WP_014888279.1 and WP_014888280.1 and WP_014888281.1 and WP_044104730.1

10. Trithionate Reductase
   Menaquinol 8 [cytosol] + Trithionate [periplasm] => 4 H+ [cytosol] + Menaquinone 8 [cytosol] + Sulfite [periplasm] + Thiosulfate [periplasm]